AGORA2 Escherichia coli KTE94: Drug metabolism
Organism: Escherichia coli KTE94
182 reactions and 4 genes.

reaction | equation | compartment | EC | gene rule | PMID
1-hydroxy S-ibuprofen beta-glucuronidase | 1-hydroxy S-ibuprofen-glucuronide + H2O -> 1-hydroxy S-ibuprofen + D-glucuronate + H+ | cytosol | - | 1169368.3.1779_56.peg | -
1-OH-midazolam-glucuronide beta-glucuronidase | 1-OH-midazolam-glucuronide + H2O -> 1-OH-midazolam + D-glucuronate | cytosol | - | 1169368.3.1779_56.peg | -
2-hydroxy-atorvastatin-acyl-glucuronide beta-glucuronidase | 2-hydroxy-atorvastatin-acyl-glucuronide + H2O -> 2-hydroxy-atorvastatin-acid / ortho-hydroxy-atorvastatin acid + D-glucuronate + H+ | cytosol | - | 1169368.3.1779_56.peg | -
2-hydroxy-atorvastatin-lactone-glucuronide beta-glucuronidase | 2-hydroxy-atorvastatin-lactone-glucuronide + H2O -> 2-hydroxy-atorvastatin-lactone / ortho-hydroxy-atorvastatin lactone + D-glucuronate | cytosol | - | 1169368.3.1779_56.peg | -
2-hydroxy-S-ibuprofen beta-glucuronidase | 2-hydroxy S-ibuprofen-glucuronide + H2O -> 2-hydroxy-S-ibuprofen + D-glucuronate + H+ | cytosol | - | 1169368.3.1779_56.peg | -
2-Hydroxy Carbamazepine Glucuronide beta-glucuronidase | 2-Hydroxy Carbamazepine Glucuronide + H2O -> 2-Hydroxycarbamazepine + D-glucuronate | cytosol | - | 1169368.3.1779_56.peg | -
2-Hydroxymetronidazole Glucuronide beta-glucuronidase | 2-Hydroxymetronidazole Glucuronide + H2O -> 2-Hydroxymetronidazole + D-glucuronate | cytosol | - | 1169368.3.1779_56.peg | -
3-hydroxy S-ibuprofen beta-glucuronidase | 3-hydroxy S-ibuprofen-glucuronide + H2O -> 3-hydroxy S-ibuprofen + D-glucuronate + H+ | cytosol | - | 1169368.3.1779_56.peg | -
3-Hydroxy Carbamazepine Glucuronide beta-glucuronidase | 3-Hydroxy Carbamazepine Glucuronide + H2O -> 3-Hydroxycarbamazepine + D-glucuronate | cytosol | - | 1169368.3.1779_56.peg | -
3-Hydroxydesloratadine Glucuronide beta-glucuronidase | 3-Hydroxydesloratadine Glucuronide + H2O -> 3-Hydroxydesloratadine + D-glucuronate | cytosol | - | 1169368.3.1779_56.peg | -
3-Hydroxy N-Desethylamiodarone Glucuronide (3-Hydroxy_MDEA_Glc) (M15) beta-glucuronidase | 3-Hydroxy N-Desethylamiodarone Glucuronide (3-Hydroxy_MDEA_Glc) (M15) + H2O -> 3-Hydroxy N-Desethylamiodarone (3-Hydroxy_MDEA) (M8) + D-glucuronate | cytosol | - | 1169368.3.1779_56.peg | -
3-Hydroxymorphinan O-Glucuronide beta-glucuronidase | 3-Hydroxymorphinan O-Glucuronide + H2O -> 3-Hydroxymorphinan + D-glucuronate | cytosol | - | 1169368.3.1779_56.peg | -
4-Dehydroxytempol 1-O-Glucuronide beta-glucuronidase | 4-Dehydroxytempol 1-O-Glucuronide + H2O -> 4-Dehydroxytempol + D-glucuronate + H+ | cytosol | - | 1169368.3.1779_56.peg | -
4-OH-midazolam-glucuronide beta-glucuronidase | 4-OH-midazolam-glucuronide + H2O -> 4-OH-midazolam + D-glucuronate | cytosol | - | 1169368.3.1779_56.peg | -
4-Hydroxydiclofenac Glucuronide beta-glucuronidase | 4-Hydroxydiclofenac Glucuronide + H2O -> 4-Hydroxydiclofenac + D-glucuronate + H+ | cytosol | - | 1169368.3.1779_56.peg | -
4-Hydroxybenzyl Ketoprofen Glucuronide beta-glucuronidase | 4-Hydroxybenzyl Ketoprofen Glucuronide + H2O -> 4-Hydroxybenzyl Ketoprofen + D-glucuronate + H+ | cytosol | - | 1169368.3.1779_56.peg | -
4-Hydroxy Levamisole Glucuronide beta-glucuronidase | 4-Hydroxy Levamisole Glucuronide + H2O -> 4-Hydroxy Levamisole (M1) + D-glucuronate | cytosol | - | 1169368.3.1779_56.peg | -
4-Hydroxymethamphetamine Glucuronide beta-glucuronidase | 4-Hydroxymethamphetamine Glucuronide + H2O -> 4-Hydroxymethamphetamine + D-glucuronate + H+ | cytosol | - | 1169368.3.1779_56.peg | -
4-Hydroxypropranolol Glucuronide beta-glucuronidase | 4-Hydroxypropranolol Glucuronide + H2O -> 4-Hydroxypropanolol + D-glucuronate | cytosol | - | 1169368.3.1779_56.peg | -
4-Hydroxy Triazolam Glucuronide beta-glucuronidase | 4-Hydroxy Triazolam Glucuronide + H2O -> 4-Hydroxytriazolam + D-glucuronate | cytosol | - | 1169368.3.1779_56.peg | -
4-Hydroxyvoriconazole Glucuronide beta-glucuronidase | 4-Hydroxyvoriconazole Glucuronide + H2O -> 4-Hydroxyvoriconazole + D-glucuronate + H+ | cytosol | - | 1169368.3.1779_56.peg | -
Dihydrouracil Dehydrogenase (NADP) (5,6-dihydro-fluorouracil) | 5,6-Dihydro-5-fluorouracil + NADP+ <-> 5-Fluorouracil + H+ + NADPH | cytosol | - | 1169368.3.2389_36.peg | -
5-hydroxy-fluvastatin-glucuronide beta-glucuronidase | 5-hydroxy-fluvastatin-glucuronide + H2O -> 5-hydroxy-fluvastatin + D-glucuronate | cytosol | - | 1169368.3.1779_56.peg | -
5-Hydroxy-Sulfapyridine-O-Glucuronide beta-glucuronidase | 5-Hydroxy-Sulfapyridine-O-Glucuronide + H2O -> 5-Hydroxy-Sulfapyridine + D-glucuronate + H+ | cytosol | - | 1169368.3.1779_56.peg | -
6-beta-OH-gliclazide-glucuronide beta-glucuronidase | 6-beta-OH-gliclazide-glucuronide + H2O -> 6-beta-OH-gliclazide + D-glucuronate | cytosol | - | 1169368.3.1779_56.peg | -
6-hydroxy-fluvastatin-glucuronide beta-glucuronidase | 6-hydroxy-fluvastatin-glucuronide + H2O -> 6-hydroxy-fluvastatin + D-glucuronate | cytosol | - | 1169368.3.1779_56.peg | -
7-beta-OH-gliclazide beta-glucuronidase | 7-beta-OH-gliclazide-glucuronide + H2O -> 7-beta-OH-gliclazide + D-glucuronate | cytosol | - | 1169368.3.1779_56.peg | -
7-hydroxy-Efavirenz Glucuronide beta-glucuronidase | 7-hydroxy-Efavirenz Glucuronide + H2O -> 7-hydroxy-Efavirenz + D-glucuronate + H+ | cytosol | - | 1169368.3.1779_56.peg | -
8 14-Dihydroxyefavirenz Glucuronide beta-glucuronidase | 8,14-Dihydroxyefavirenz Glucuronide + H2O -> 8,14-Dihydroxyefavirenz + D-glucuronate + H+ | cytosol | - | 1169368.3.1779_56.peg | -
8-hydroxy-Efavirenz Glucuronide beta-glucuronidase | 8-hydroxy-Efavirenz Glucuronide + H2O -> 8-hydroxy-Efavirenz + D-glucuronate + H+ | cytosol | - | 1169368.3.1779_56.peg | -
5-aminosalicylic acid acetylation | 5-Aminosalicylic Acid (Mesalamine) + Acetyl-CoA -> N-Acetyl-5-Aminosalicylic Acid + CoA | cytosol | - | 1169368.3.1661_48.peg | -
Acetaminophen glucuronide beta-glucuronidase | Acetaminophen glucuronide + H2O -> acetaminophen/ paracetamol + D-glucuronate | cytosol | - | 1169368.3.1779_56.peg | -
Acetaminophen Glucuronide beta-glucuronidase | Acetaminophen Glucuronide + H2O -> acetaminophen/ paracetamol + D-glucuronate | cytosol | - | 1169368.3.1779_56.peg | -
Acetyl 4-Aminobenzoylglycine Glucuronide beta-glucuronidase | Acetyl 4-Aminobenzoylglycine Glucuronide + H2O -> Acetyl 4-Aminobenzoylglycine + D-glucuronate | cytosol | - | 1169368.3.1779_56.peg | -
Glycerone Phosphate Phosphohydrolase (Fostamatinib), periplasmatic | O2 [periplasm] + R788 (Fostamatinib) [periplasm] -> CO2 [periplasm] + H+ [cytosol] + phosphate [cytosol] + R406 [periplasm] | several | - | - | -
4-Hydroxyalprazolam Glucuronide beta-glucuronidase | 4-Hydroxyalprazolam Glucuronide + H2O -> 4-Hydroxyalprazolam + D-glucuronate | cytosol | - | 1169368.3.1779_56.peg | -
Alpha-Hydroxyalprazolam Glucuronide beta-glucuronidase | Alpha-Hydroxyalprazolam Glucuronide + H2O -> Alpha-Hydroxyalprazolam + D-glucuronate | cytosol | - | 1169368.3.1779_56.peg | -
Desmethylalfentanil Glucuronide (AM14 Glucuronide) beta-glucuronidase | Desmethylalfentanil Glucuronide (AM14 Glucuronide) + H2O -> Desmethylalfentanil (AM14) + D-glucuronate + H+ | cytosol | - | 1169368.3.1779_56.peg | -
AM1c-glucuronide (cyclosporine) beta-glucuronidase | AM1c-glucuronide (cyclosporine) + H2O -> AM1c (cyclosporine) + D-glucuronate | cytosol | - | 1169368.3.1779_56.peg | -
N-(4-Hydroxyphenyl)Propanamide Glucuronide (AM5 Glucuronide) beta-glucuronidase | N-(4-Hydroxyphenyl)Propanamide Glucuronide (AM5 Glucuronide) + H2O -> N-(4-Hydroxyphenyl)Propanamide (AM5) + D-glucuronate + H+ | cytosol | - | 1169368.3.1779_56.peg | -
Desmethylnoralfentanil Glucuronide (AM6 Glucuronide) beta-glucuronidase | Desmethylnoralfentanil Glucuronide (AM6 Glucuronide) + H2O -> Desmethylnoralfentanil (AM6) + D-glucuronate + H+ | cytosol | - | 1169368.3.1779_56.peg | -
Carboxylamiodarone Glucuronide (M19) beta-glucuronidase | Carboxylamiodarone Glucuronide (M19) + H2O -> Carboxylamiodarone (M12) + D-glucuronate + H+ | cytosol | - | 1169368.3.1779_56.peg | -
Amiodarone Glucuronide (M16) beta-glucuronidase | Amiodarone Glucuronide (M16) + H2O -> Amiodarone + D-glucuronate + H+ | cytosol | - | 1169368.3.1779_56.peg | -
Amantadine M6 Glucuronide beta-glucuronidase | Amantadine M6 Glucuronide + H2O -> Oxidation Product Of M3 M6 + D-glucuronate | cytosol | - | 1169368.3.1779_56.peg | -
4-Aminobenzoylglycine Glucuronide beta-glucuronidase | 4-Aminobenzoylglycine Glucuronide + H2O -> 4-Aminobenzoylglycine + D-glucuronate | cytosol | - | 1169368.3.1779_56.peg | -
atorvastatin-acyl-glucuronide / G2 beta-glucuronidase | atorvastatin-acyl-glucuronide / G2 -> atorvastatin-lactone + D-glucuronate | cytosol | - | 1169368.3.1779_56.peg | -
atorvastatin-ether-glucuronide -G1 beta-glucuronidase | atorvastatin-ether-glucuronide -G1 + 2 H2O -> atorvastatin-acid + 2 D-glucuronate | cytosol | - | 1169368.3.1779_56.peg | -
atorvastatin-lactone-ether-glucuronide / G3 beta-glucuronidase | atorvastatin-lactone-ether-glucuronide / G3 + H2O -> atorvastatin-lactone + D-glucuronate | cytosol | - | 1169368.3.1779_56.peg | -
Bis-(P-Hydroxy-Phenyl)-Pyridyl-2-Methane Glucuronide beta-glucuronidase | Bis-(P-Hydroxy-Phenyl)-Pyridyl-2-Methane Glucuronide + H2O -> (Bis-(P-Hydroxyphenyl)-Pyridyl-2-Methane + D-glucuronate + H+ | cytosol | - | 1169368.3.1779_56.peg | -
BILR M10 beta-glucuronidase | BILR M10 + H2O -> BILR 355 + D-glucuronate + H+ | cytosol | - | 1169368.3.1779_56.peg | -
BILR M12 beta-glucuronidase | BILR M12 + H2O -> BILR M7 + D-glucuronate + H+ | cytosol | - | 1169368.3.1779_56.peg | -
BILR M15 beta-glucuronidase | BILR M15 + H2O -> BILR M14 + D-glucuronate + H+ | cytosol | - | 1169368.3.1779_56.peg | -
BILR M16 beta-glucuronidase | BILR M16 + H2O -> BILR 355 + D-glucuronate + H+ | cytosol | - | 1169368.3.1779_56.peg | -
Bosentan Glucuronide beta-glucuronidase | Bosentan Glucuronide + H2O -> Bosentan + D-glucuronate + H+ | cytosol | - | 1169368.3.1779_56.peg | -
Benzoic Acid Glucuronide beta-glucuronidase | Benzoic Acid Glucuronide + H2O -> benzoate + D-glucuronate + H+ | cytosol | - | 1169368.3.1779_56.peg | -
S-carboxy ibuprofen beta-glucuronidase | S-carboxy ibuprofen glucuronide + H2O -> S-carboxy ibuprofen + D-glucuronate + H+ | cytosol | - | 1169368.3.1779_56.peg | -
Carbamazepine Glucuronide beta-glucuronidase | Carbamazepine Glucuronide + H2O -> Carbamazepine + D-glucuronate | cytosol | - | 1169368.3.1779_56.peg | -
Cytochrome Cbb3 oxidase (Ubiquinol), periplasmatic | 4 H+ [cytosol] + 0.5 O2 [cytosol] + Ubiquinol-8 [cytosol] -> H2O [cytosol] + 4 H+ [periplasm] + Ubiquinone-8 [cytosol] | several | - | - | -
CD6168 Glucuronide beta-glucuronidase | CD6168 Glucuronide + H2O -> CD6168 + D-glucuronate + 2 H+ | cytosol | - | 1169368.3.1779_56.peg | -
Chloramphenicol 3-Glucuronide beta-glucuronidase | Chloramphenicol 3-Glucuronide + H2O -> Chloramphenicol + D-glucuronate | cytosol | - | 1169368.3.1779_56.peg | -
Carboxycelecoxib Glucuronide beta-glucuronidase | Carboxycelecoxib Glucuronide + H2O -> Carboxycelecoxib + D-glucuronate + H+ | cytosol | - | 1169368.3.1779_56.peg | -
Celecoxib Glucuronide beta-glucuronidase | Celecoxib Glucuronide + H2O -> Celecoxib + D-glucuronate | cytosol | - | 1169368.3.1779_56.peg | -
Clopidogrel Acyl-Beta-D-Glucuronide beta-glucuronidase | Clopidogrel Acyl-Beta-D-Glucuronide + H2O -> Clopidogrel Carboxylic Acid + D-glucuronate | cytosol | - | 1169368.3.1779_56.peg | -
cerivastatin-M1-glucuronide beta-glucuronidase | cerivastatin-M1-glucuronide + H2O -> cerivastatin-M1 + D-glucuronate | cytosol | - | 1169368.3.1779_56.peg | -
cerivastatin-M23-glucuronide beta-glucuronidase | cerivastatin-M23-glucuronide + H2O -> cerivastatin-M23 + D-glucuronate | cytosol | - | 1169368.3.1779_56.peg | -
Deaminated Amiodarone Glucuronide (M14) beta-glucuronidase | Deaminated Amiodarone Glucuronide (M14) + H2O -> Deaminated Amiodarone (M5) + D-glucuronate | cytosol | - | 1169368.3.1779_56.peg | -
Diclofenac Acyl Glucuronide beta-glucuronidase | Diclofenac Acyl Glucuronide + H2O -> Diclofenac + D-glucuronate + H+ | cytosol | - | 1169368.3.1779_56.peg | -
Di-N-Desethylamiodarone Glucuronide Conjugate (DDEA_Glc) beta-glucuronidase | Di-N-Desethylamiodarone Glucuronide Conjugate (DDEA_Glc) + H2O -> Di-N-Desethylamiodarone (DDEA) + D-glucuronate | cytosol | - | 1169368.3.1779_56.peg | -
Desmethylastemozole Glucuronide beta-glucuronidase | Desmethylastemozole Glucuronide + H2O -> Desmethylastemizole + D-glucuronate | cytosol | - | 1169368.3.1779_56.peg | -
Digoxin 16-Glucuronide beta-glucuronidase | Digoxin 16-Glucuronide + H2O -> Digoxin + D-glucuronate + H+ | cytosol | - | 1169368.3.1779_56.peg | -
Deleobuvir Glucuronide beta-glucuronidase | Deleobuvir Glucuronide + H2O -> Deleobuvir + D-glucuronate + 2 H+ | cytosol | - | 1169368.3.1779_56.peg | -
Donepezil Metabolite M11 beta-glucuronidase | Donepezil Metabolite M11 + H2O -> 6-O-Desmethyldonepezil + D-glucuronate | cytosol | - | 1169368.3.1779_56.peg | -
Donepezil Metabolite M12 beta-glucuronidase | Donepezil Metabolite M12 + H2O -> 5-O-Desmethyl Donepezil + D-glucuronate | cytosol | - | 1169368.3.1779_56.peg | -
Donepezil Metabolite M13 beta-glucuronidase | Donepezil Metabolite M13 + H2O -> Donepezil Metabolite M9 + D-glucuronate | cytosol | - | 1169368.3.1779_56.peg | -
Donepezil Metabolite M14 beta-glucuronidase | Donepezil Metabolite M14 + H2O -> Donepezil Metabolite M9 + D-glucuronate | cytosol | - | 1169368.3.1779_56.peg | -
Etravarine Dihydroxylated Glucuronide beta-glucuronidase | Etravarine Dihydroxylated Glucuronide + H2O -> Etravarine Dihydroxylated (M4, M5, M6) + D-glucuronate + H+ | cytosol | - | 1169368.3.1779_56.peg | -
Dihydroxyvoriconazole Glucuronide beta-glucuronidase | Dihydroxyvoriconazole Glucuronide + H2O -> Dihydroxyvoriconazole + D-glucuronate + H+ | cytosol | - | 1169368.3.1779_56.peg | -
Dextrorphan O-Glucuronide beta-glucuronidase | Dextrorphan O-Glucuronide + H2O -> Dextrorphan + D-glucuronate + H+ | cytosol | - | 1169368.3.1779_56.peg | -
Efavirenz Glucuronide beta-glucuronidase | Efavirenz Glucuronide + H2O -> Efavirenz + D-glucuronate + H+ | cytosol | - | 1169368.3.1779_56.peg | -
Eltrombopag Glucuronide (M2) beta-glucuronidase | Eltrombopag Glucuronide (M2) + H2O -> Eltrombopag + D-glucuronate + H+ | cytosol | - | 1169368.3.1779_56.peg | -
Eltrombopag M4 (Glucuronide Conjugate) beta-glucuronidase | Eltrombopag M4 (Glucuronide Conjugate) + H2O -> D-glucuronate + H+ + Sb_Y (Intermediate Of M4) | cytosol | - | 1169368.3.1779_56.peg | -
Estradiol-17-glucuronide beta-glucuronidase | 17beta-estradiol 3-glucosiduronic acid + H2O -> Estradiol c + D-glucuronate + H+ | cytosol | - | 1169368.3.1779_56.peg | -
Estriol-16-glucuronide beta-glucuronidase | 16-Glucuronide-estriol + H2O -> Estriol c + D-glucuronate + H+ | cytosol | - | 1169368.3.1779_56.peg | -
Estrone-3-glucuronide beta-glucuronidase | estrone 3-glucosiduronic acid + H2O -> Estrone cytosol + D-glucuronate + H+ | cytosol | - | 1169368.3.1779_56.peg | -
Ezetimibe Glucuronide beta-glucuronidase | Ezetimibe Glucuronide + H2O -> Ezetimibe + D-glucuronate | cytosol | - | 1169368.3.1779_56.peg | -
Cytosine Deaminase (5-Fluorocytosine) | 5-Fluorocytosine + H2O + H+ -> 5-Fluorouracil + Ammonium | cytosol | - | 1169368.3.497.peg | -
Cytosine Deaminase (5-Fluorocytosine), periplasmatic | 5-Fluorocytosine + H2O + H+ -> 5-Fluorouracil + Ammonium | periplasm | - | - | -
fluvstatin-glucuronide beta-glucuronidase | fluvstatin-glucuronide + H2O -> fluvastatin + D-glucuronate | cytosol | - | 1169368.3.1779_56.peg | -
des-isopropyl-dihydro-fluvastatin-tetranor-glucuronide beta-glucuronidase | des-isopropyl-dihydro-fluvastatin-tetranor-glucuronide + H2O -> des-isopropyl-dihydro-fluvastatin-tetranor + D-glucuronate | cytosol | - | 1169368.3.1779_56.peg | -
Galantamine Glucuronide beta-glucuronidase | Galantamine Glucuronide + H2O -> D-glucuronate + Galantamine | cytosol | - | 1169368.3.1779_56.peg | -
Gemfibrozil 1-O-Beta-Glucuronide beta-glucuronidase | Gemfibrozil 1-O-Beta-Glucuronide + H2O -> D-glucuronate + Gemfibrozil + H+ | cytosol | - | 1169368.3.1779_56.peg | -
M3 Glucuronide beta-glucuronidase | M3 Glucuronide + H2O -> D-glucuronate + Gemfibrozil M3 (Benzoic Acid Metabolite) + H+ | cytosol | - | 1169368.3.1779_56.peg | -
M2 Glucuronide beta-glucuronidase | M2 Glucuronide + H2O -> D-glucuronate + Gemfibrozil M2 (Benzyl Alcohol Metabolite) + H+ | cytosol | - | 1169368.3.1779_56.peg | -
M1 Glucuronide beta-glucuronidase | M1 Glucuronide + H2O -> D-glucuronate + Gemfibrozil M1 (4-Ring Hydroxylated Metabolite) + H+ | cytosol | - | 1169368.3.1779_56.peg | -
glucuronide-thiomethyl-acetaminophen conjugate beta-glucuronidase | glucuronide-thiomethyl-acetaminophen conjugate + H2O -> D-glucuronate + thiomethyl-conjugate-acetaminophen | cytosol | - | 1169368.3.1779_56.peg | -
H+/K+ Gastric/Non-Gastric P-ATPase And ABC ATPase, periplasmatic | ATP [cytosol] + H2O [cytosol] + potassium [periplasm] -> ADP [cytosol] + H+ [periplasm] + potassium [cytosol] + phosphate [cytosol] | several | 3.6.3.10, 3.6.3.12 | - | -
Hesperetin 3 7-Diglucuronide beta-glucuronidase | H2O + Hesperetin 3,7-Diglucuronide -> D-glucuronate + Hesperetin 7-O-Glucuronide (Aglycone Of Hesperidin) | cytosol | - | 1169368.3.1779_56.peg | -
Hesperetin 7-O-Glucuronide (Aglycone Of Hesperidin) beta-glucuronidase | H2O + Hesperetin 7-O-Glucuronide (Aglycone Of Hesperidin) -> D-glucuronate + Hesperetin | cytosol | - | 1169368.3.1779_56.peg | -
Hesperetin 3 7-Diglucuronide beta-glucuronidase | H2O + Hesperetin 3,7-Diglucuronide -> D-glucuronate + Hesperetin 3-O-Glucuronide (Aglycone Of Hesperidin) | cytosol | - | 1169368.3.1779_56.peg | -
Hesperetin 3-O-Glucuronide (Aglycone Of Hesperidin) beta-glucuronidase | H2O + Hesperetin 3-O-Glucuronide (Aglycone Of Hesperidin) -> D-glucuronate + Hesperetin | cytosol | - | 1169368.3.1779_56.peg | -
Hesperetin 3-O-Glucuronide 7-Sulfate beta-glucuronidase | H2O + Hesperetin 3-O-Glucuronide 7-Sulfate -> D-glucuronate + H+ + Hesperetin 7-O-Sulfate | cytosol | - | 1169368.3.1779_56.peg | -
Hesperetin 7-O-Glucuronide 3-Sulfate beta-glucuronidase | H2O + Hesperetin 7-O-Glucuronide 3-Sulfate -> D-glucuronate + H+ + Hesperetin 3-O-Sulfate | cytosol | - | 1169368.3.1779_56.peg | -
ibuprofen acyl glucuronide beta-glucuronidase | H2O + ibuprofen acyl glucuronide -> D-glucuronate + H+ + ibuprofen-S | cytosol | - | 1169368.3.1779_56.peg | -
Indomethacin Glucuronide beta-glucuronidase | H2O + Indomethacin Glucuronide -> D-glucuronate + H+ + Indomethacin | cytosol | - | 1169368.3.1779_56.peg | -
Indanyl Glucuronide M1 beta-glucuronidase | H2O + Indanyl Glucuronide M1 -> D-glucuronate + H+ + Indinavir | cytosol | - | 1169368.3.1779_56.peg | -
5-aminosalicylic acid acetylation | Acetyl-CoA + Isoniazid <-> N-Acetylisoniazid + CoA | cytosol | - | 1169368.3.1661_48.peg | -
Isosorbide 5-Mononitrate 2-Beta-D-Glucuronide beta-glucuronidase | H2O + Isosorbide 5-Mononitrate 2-Beta-D-Glucuronide -> D-glucuronate + Isosorbide 5-Mononitrate | cytosol | - | 1169368.3.1779_56.peg | -
Ketoprofen Glucuronide beta-glucuronidase | H2O + Ketoprofen Glucuronide -> D-glucuronate + H+ + Ketoprofen (2-(3-Benzoylphenyl)Propionic Acid) | cytosol | - | 1169368.3.1779_56.peg | -
Losartan-N1-glucuronide beta-glucuronidase | H2O + Losartan-N1-glucuronide -> D-glucuronate + H+ + Losartan | cytosol | - | 1169368.3.1779_56.peg | -
Losartan-M4 (glucuronide derivative) beta-glucuronidase | H2O + Losartan-M4 (glucuronide derivative) -> D-glucuronate + H+ + Losartan-E3174/ losartan-M6 | cytosol | - | 1169368.3.1779_56.peg | -
Losartan-N2-glucuronide / Losartan-M7 beta-glucuronidase | H2O + Losartan-N2-glucuronide / Losartan-M7 -> D-glucuronate + H+ + Losartan | cytosol | - | 1169368.3.1779_56.peg | -
Midazolam-glucuronide beta-glucuronidase | H2O + Midazolam-Glucuronide -> D-glucuronate + H+ + Midazolam | cytosol | - | 1169368.3.1779_56.peg | -
Midazolam Glucuronide beta-glucuronidase | H2O + Midazolam Glucuronide -> D-glucuronate + Midazolam | cytosol | - | 1169368.3.1779_56.peg | -
Misonidazole Glucuronide beta-glucuronidase | H2O + Misonidazole Glucuronide -> D-glucuronate + Misonidazole | cytosol | - | 1169368.3.1779_56.peg | -
Morphine 3-Glucuronide beta-glucuronidase | H2O + Morphine 3-Glucuronide -> D-glucuronate + H+ + Morphine | cytosol | - | 1169368.3.1779_56.peg | -
Morphine 6-Glucuronide beta-glucuronidase | H2O + Morphine 6-Glucuronide -> D-glucuronate + H+ + Morphine | cytosol | - | 1169368.3.1779_56.peg | -
Metronidazole Beta-D-Glucuronide beta-glucuronidase | H2O + Metronidazole Beta-D-Glucuronide -> D-glucuronate + Metronidazole | cytosol | - | 1169368.3.1779_56.peg | -
Nisoldipine (M5) Glucuronide beta-glucuronidase | H2O + Nisoldipine (M5) Glucuronide -> D-glucuronate + H+ + Nisoldipine (M5) | cytosol | - | 1169368.3.1779_56.peg | -
Norverapamil Glucuronide beta-glucuronidase | H2O + H+ + Norverapamil Glucuronide -> D-glucuronate + Norverapamil | cytosol | - | 1169368.3.1779_56.peg | -
beta-glucuronidase reaction product export Norverapamil, periplasmatic | Norverapamil [cytosol] -> Norverapamil [periplasm] | several | - | - | -
N-Hydroxylated Phenacetin Glucuronide beta-glucuronidase | N-Hydroxylated Phenacetin Glucuronide + H2O -> N-Hydroxylated Phenacetin + D-glucuronate | cytosol | - | 1169368.3.1779_56.peg | -
O-Desmethylepigalantamine Glucuronide beta-glucuronidase | H2O + O-Desmethylepigalantamine Glucuronide -> D-glucuronate + O-Desmethylepigalantamine | cytosol | - | 1169368.3.1779_56.peg | -
O-Desmethylgalantamine Glucuronide beta-glucuronidase | H2O + O-Desmethylgalantamine Glucuronide -> D-glucuronate + O-Desmethylgalantamine | cytosol | - | 1169368.3.1779_56.peg | -
Etravarine Monohydroxylated Glucuronide (M7) beta-glucuronidase | H2O + Etravarine Monohydroxylated Glucuronide (M7) -> D-glucuronate + H+ + Etravarine Monohydroxylated (M1, M2, M3) | cytosol | - | 1169368.3.1779_56.peg | -
Phenobarbital O-Glucuronide beta-glucuronidase | H2O + Phenobarbital O-Glucuronide -> D-glucuronate + P-Hydroxyphenobarbital | cytosol | - | 1169368.3.1779_56.peg | -
3-(3-Hydroxyphenyl)Propionate Glucuronide beta-glucuronidase | H2O + 3-(3-Hydroxyphenyl)Propionate Glucuronide -> D-glucuronate + p-hydroxyphenylpropionic acid | cytosol | - | 1169368.3.1779_56.peg | -
Phenacetin Glucuronide beta-glucuronidase | H2O + Phenacetin Glucuronide -> N-Hydroxylated Phenacetin + D-glucuronate | cytosol | - | 1169368.3.1779_56.peg | -
Probenecid Acyl Beta-D-Glucuronide beta-glucuronidase | H2O + Probenecid Acyl Beta-D-Glucuronide -> D-glucuronate + H+ + Probenecid | cytosol | - | 1169368.3.1779_56.peg | -
Prontosil Glucuronide beta-glucuronidase | H2O + Prontosil Glucuronide -> D-glucuronate + Prontosil | cytosol | - | 1169368.3.1779_56.peg | -
Propranolol Glucuronide beta-glucuronidase | H2O + Propranolol Glucuronide -> D-glucuronate + Propranolol | cytosol | - | 1169368.3.1779_56.peg | -
Paroxetine Mii Glucuronide beta-glucuronidase | H2O + Paroxetine Mii Glucuronide -> D-glucuronate + H+ + Paroxetine Mii | cytosol | - | 1169368.3.1779_56.peg | -
Paroxetine Mi Glucuronide beta-glucuronidase | H2O + Paroxetine Mi Glucuronide -> D-glucuronate + H+ + Paroxetine Mi | cytosol | - | 1169368.3.1779_56.peg | -
pitavastatin-glucuronide beta-glucuronidase | 2 H2O + pitavastatin-glucuronide -> 2 D-glucuronate + 2 H+ + pitavastatin | cytosol | - | 1169368.3.1779_56.peg | -
pravastatin glucuronide beta-glucuronidase | H2O + pravastatin glucuronide -> D-glucuronate + pravastatin | cytosol | - | 1169368.3.1779_56.peg | -
Lactam N-Glucuronide Of R406 beta-glucuronidase | H2O + Lactam N-Glucuronide Of R406 -> D-glucuronate + H+ + R406 | cytosol | - | 1169368.3.1779_56.peg | -
Glucuronide R529 beta-glucuronidase | H2O + Glucuronide R529 -> D-glucuronate + H+ + R529 | cytosol | - | 1169368.3.1779_56.peg | -
Regorafenib-glucuronide beta-glucuronidase | H2O + regorafenib-N-ß-glucuronide -> D-glucuronate + H+ + Regorafenib | cytosol | - | 1169368.3.1779_56.peg | -
Repaglinide Acyl-Beta-D-Glucuronide beta-glucuronidase | H2O + Repaglinide Acyl-Beta-D-Glucuronide -> D-glucuronate + H+ + Repaglinide | cytosol | - | 1169368.3.1779_56.peg | -
SKF 104557 Carbamyl Glucuronide beta-glucuronidase | H2O + SKF 104557 Carbamyl Glucuronide -> CO2 + D-glucuronate + H+ + SKF 104557 (N-Despropyl Ropinirole) | cytosol | - | 1169368.3.1779_56.peg | -
SKF 96990 Glucuronide beta-glucuronidase | H2O + SKF 96990 Glucuronide -> D-glucuronate + SKF 96990 | cytosol | - | 1169368.3.1779_56.peg | -
SKF 89124 Glucuronide beta-glucuronidase | H2O + SKF 89124 Glucuronide -> D-glucuronate + Hydroxy Ropinirole | cytosol | - | 1169368.3.1779_56.peg | -
rosuvastatin-glucuronide beta-glucuronidase | 2 H2O + rosuvastatin-glucuronide -> 2 D-glucuronate + 2 H+ + rosuvastatin | cytosol | - | 1169368.3.1779_56.peg | -
R-6-Hydroxywarfarin Glucuronate beta-glucuronidase | R-6-Hydroxywarfarin Glucuronate + H2O -> R-6-Hydroxywarfarin + D-glucuronate + 2 H+ | cytosol | - | 1169368.3.1779_56.peg | -
R-7-Hydroxy Warfarin Glucuronate beta-glucuronidase | R-7-Hydroxy Warfarin Glucuronate + H2O -> R-7-Hydroxywarfarin + D-glucuronate + 2 H+ | cytosol | - | 1169368.3.1779_56.peg | -
R-8-Hydroxywarfarin Glucuronate beta-glucuronidase | R-8-Hydroxywarfarin Glucuronate + H2O -> R-8-Hydroxywarfarin + D-glucuronate + 2 H+ | cytosol | - | 1169368.3.1779_56.peg | -
SCH 488128 beta-glucuronidase | H2O + SCH 488128 -> Ezetimibe + D-glucuronate | cytosol | - | 1169368.3.1779_56.peg | -
SCH 57871 Glucuronide beta-glucuronidase | H2O + SCH 57871 Glucuronide -> D-glucuronate + SCH 57871 | cytosol | - | 1169368.3.1779_56.peg | -
Selenate reductase (2-demethylmenaquinone), periplasmatic | 2-Demethylmenaquinol 8 [cytosol] + selenate [periplasm] -> 2-Demethylmenaquinone 8 [cytosol] + H2O [periplasm] + selenite [periplasm] | several | - | - | -
Selenate reductase (Menaquinol), periplasmatic | Menaquinol 8 [cytosol] + selenate [periplasm] -> H2O [periplasm] + Menaquinone 8 [cytosol] + selenite [periplasm] | several | - | - | -
Nw 1689 Acyl Glucuronide beta-glucuronidase | H2O + Nw 1689 Acyl Glucuronide -> D-glucuronate + H+ + Nw 1689 (N-Dealkylated Safinamide) | cytosol | - | 1169368.3.1779_56.peg | -
Sulfathiazole Glucuronide beta-glucuronidase | H2O + Sulfathiazole Glucuronide -> D-glucuronate + Sulfathiazole | cytosol | - | 1169368.3.1779_56.peg | -
simvastatin-acyl-glucuronide beta-glucuronidase | H2O + simvastatin-acyl-glucuronide -> D-glucuronate + H+ + simvastatin dihydroxy acid form | cytosol | - | 1169368.3.1779_56.peg | -
2-Sulfamoylacetylphenol Glucuronide beta-glucuronidase | H2O + 2-Sulfamoylacetylphenol Glucuronide -> D-glucuronate + H+ + 2-Sulfamoylacetylphenol | cytosol | - | 1169368.3.1779_56.peg | -
SN38 glucuronide beta-glucuronidase | H2O + SN38 glucuronide -> D-glucuronate + H+ + SN-38 | cytosol | - | 1169368.3.1779_56.peg | -
Sulfinpyrazone Glucuronide beta-glucuronidase | H2O + Sulfinpyrazone Glucuronide -> D-glucuronate + Sulfinpyrazone | cytosol | - | 1169368.3.1779_56.peg | -
Sulfinpyrazone Sulfone Glucuronide beta-glucuronidase | H2O + Sulfinpyrazone Sulfone Glucuronide -> D-glucuronate + Sulfinpyrazone Sulfone | cytosol | - | 1169368.3.1779_56.peg | -
Sitagliptin M3 (Ether Glucuronide Conjugate Of A Hydroxylated Derivative) beta-glucuronidase | H2O + Sitagliptin M3 (Ether Glucuronide Conjugate Of A Hydroxylated Derivative) -> D-glucuronate + Sitagliptin | cytosol | - | 1169368.3.1779_56.peg | -
Sitagliptin M4 (N-Carbomyl Glucuronide Conjugate) beta-glucuronidase | H2O + H+ + Sitagliptin M4 (N-Carbomyl Glucuronide Conjugate) -> CO2 + D-glucuronate + Sitagliptin | cytosol | - | 1169368.3.1779_56.peg | -
S-4-Hydroxywarfarin Glucuronate beta-glucuronidase | S-4-Hydroxywarfarin Glucuronate + H2O -> S-4-Hydroxywarfarin + D-glucuronate + 2 H+ | cytosol | - | 1169368.3.1779_56.peg | -
S-6-Hydroxywarfarin Glucuronate beta-glucuronidase | S-6-Hydroxywarfarin Glucuronate + H2O -> S-6-Hydroxywarfarin + D-glucuronate + 2 H+ | cytosol | - | 1169368.3.1779_56.peg | -
N-(2-Methyl-3-Chlorophenyl)-Anthranilic Acid beta-glucuronidase | H2O + N-(2-Methyl-3-Chlorophenyl)-Anthranilic Acid -> D-glucuronate + H+ + Tolfenamic Acid | cytosol | - | 1169368.3.1779_56.peg | -
Troglitazone Glucuronide beta-glucuronidase | H2O + Troglitazone Glucuronide -> D-glucuronate + Troglitazone | cytosol | - | 1169368.3.1779_56.peg | -
NAD(P) transhydrogenase, periplasmatic | 2 H+ [periplasm] + NADH [cytosol] + NADP+ [cytosol] -> 2 H+ [cytosol] + NAD+ [cytosol] + NADPH [cytosol] | several | 1.6.1.1 | - | -
N-(2-Hydroxymethyl-3-Chlorophenyl)-Anthranilic Acid beta-glucuronidase | H2O + N-(2-Hydroxymethyl-3-Chlorophenyl)-Anthranilic Acid -> D-glucuronate + H+ + Tolfenamic Acid 2 | cytosol | - | 1169368.3.1779_56.peg | -
N-(2-Hydroxymethyl-3-Chloro-4-Hydroxyphenyl)-Anthranilic Acid beta-glucuronidase | H2O + N-(2-Hydroxymethyl-3-Chloro-4-Hydroxyphenyl)-Anthranilic Acid -> D-glucuronate + H+ + Tolfenamic Acid 2A | cytosol | - | 1169368.3.1779_56.peg | -
N-(2-Formyl-3-Chlorophenyl) Anthranilic Acid beta-glucuronidase | H2O + N-(2-Formyl-3-Chlorophenyl) Anthranilic Acid -> D-glucuronate + H+ + Tolfenamic Acid 3 | cytosol | - | 1169368.3.1779_56.peg | -
Tolfenamic Acid M4A beta-glucuronidase | H2O + Tolfenamic Acid M4A -> D-glucuronate + H+ + Tolfenamic Acid 1A | cytosol | - | 1169368.3.1779_56.peg | -
N-(2-Methyl-3- Chloro-4-Hydroxyphenyl)-Anthranilic Acid beta-glucuronidase | H2O + N-(2-Methyl-3- Chloro-4-Hydroxyphenyl)-Anthranilic Acid -> D-glucuronate + H+ + Tolfenamic Acid 1A | cytosol | - | 1169368.3.1779_56.peg | -
Tolfenamic Acid M5A beta-glucuronidase | H2O + Tolfenamic Acid M5A -> D-glucuronate + Tolfenamic Acid 1B | cytosol | - | 1169368.3.1779_56.peg | -
Tolfenamic Acid M5B beta-glucuronidase | H2O + Tolfenamic Acid M5B -> D-glucuronate + N-(2-Methyl-3-Chloro-5-Hydroxyphenyl)-Anthranilic Acid | cytosol | - | 1169368.3.1779_56.peg | -
N-(2-Methyl-3-Chloro-5-Hydroxyphenyl)-Anthranilic Acid beta-glucuronidase | H2O + N-(2-Methyl-3-Chloro-5-Hydroxyphenyl)-Anthranilic Acid -> D-glucuronate + H+ + Tolfenamic Acid 1B | cytosol | - | 1169368.3.1779_56.peg | -
N-(2-Carboxy-3-Chlorophenyl)-Anthranilic Acid beta-glucuronidase | H2O + N-(2-Carboxy-3-Chlorophenyl)-Anthranilic Acid -> D-glucuronate + H+ + Tolfenamic Acid 4 | cytosol | - | 1169368.3.1779_56.peg | -
N-(2-Methyl-3-Chloro-4-Metoxyphenyl)-Anthranilic Acid beta-glucuronidase | H2O + N-(2-Methyl-3-Chloro-4-Metoxyphenyl)-Anthranilic Acid -> D-glucuronate + H+ + Tolfenamic Acid 1X | cytosol | - | 1169368.3.1779_56.peg | -
Telmisartan Glucuronide beta-glucuronidase | H2O + Telmisartan Glucuronide -> D-glucuronate + H+ + Telmisartan | cytosol | - | 1169368.3.1779_56.peg | -
Tolcapone N-Acetyl Amino Glucuronide beta-glucuronidase | H2O + Tolcapone N-Acetyl Amino Glucuronide -> D-glucuronate + Tolcapone N-Acetyl Amino Metabolite | cytosol | - | 1169368.3.1779_56.peg | -
Tolcapone Amine Glucuronide beta-glucuronidase | H2O + Tolcapone Amine Glucuronide -> D-glucuronate + Tolcapone Amine Derivative | cytosol | - | 1169368.3.1779_56.peg | -
Tolcapone 3-Beta-D-Glucuronide beta-glucuronidase | H2O + Tolcapone 3-Beta-D-Glucuronide -> D-glucuronate + Tolcapone | cytosol | - | 1169368.3.1779_56.peg | -
Tempol 1-O-Glucuronide And 4-O-Glucoside beta-glucuronidase | H2O + Tempol 1-O-Glucuronide And 4-O-Glucoside -> D-glucuronate + H+ + Tempol 4-O-Glucoside | cytosol | - | 1169368.3.1779_56.peg | -
Tempol 4-O-Glucuronide beta-glucuronidase | H2O + Tempol 4-O-Glucuronide -> D-glucuronate + H+ + Tempol Hydroxylamine | cytosol | - | 1169368.3.1779_56.peg | -
thiomethyl-sulphoxide-acetaminophen-glucuronide beta-glucuronidase | H2O + thiomethyl-sulphoxide-acetaminophen-glucuronide -> D-glucuronate + thiomethyl-sulphoxide-conjugate-acetaminophen | cytosol | - | 1169368.3.1779_56.peg | -
Eltrombopag M3 (Glucuronide Conjugate) beta-glucuronidase | 2 S-Adenosyl-L-homocysteine + Eltrombopag M3 (Glucuronide Conjugate) + 4 H+ + 2 NADH -> 2 S-Adenosyl-L-methionine + D-glucuronate + 2 NAD+ + Sb-611855 (Intermediate Of M3) | cytosol | - | 1169368.3.1779_56.peg | -
glucuronide-conjugate of 3-methoxy-acetaminophen beta-glucuronidase | S-Adenosyl-L-methionine + glucuronide-conjugate of 3-methoxy-acetaminophen + H2O -> 3-methoxy-acetaminophen + S-Adenosyl-L-homocysteine + D-glucuronate + H+ | cytosol | - | 1169368.3.1779_56.peg | -